Reactions with no subsystem in an organism or community that the file does not name
Subsystem of lane122s000519_bin.1.s (franciscozorrilla/soil_auxo), a genome-scale metabolic model of an organism or community that the file does not name. It holds 3 reactions.

reaction | equation | compartment | EC | gene rule | PMID
1 4 dihydroxy 2 naphthoate octaprenyltransferase | 1,4-Dihydroxy-2-naphthoate + Nicotinamide adenine dinucleotide + All-trans-Octaprenyl diphosphate => 2-Demethylmenaquinone 8 + CO2 + Nicotinamide adenine dinucleotide - reduced + Diphosphate | cytosol | - | - | -
MTAM_1 | 5-Formyltetrahydrofolate + H+ <=> H2O + 5,10-Methenyltetrahydrofolate | cytosol | - | - | -
Biomass reaction | 0.000223 10-Formyltetrahydrofolate + 0.513689 L-Alanine + 0.000223 S-Adenosyl-L-methionine + 0.295792 L-Arginine + 0.241055 L-Asparagine + 0.241055 L-Aspartate + 54.1248 ATP + 0.005205 Calcium + 0.005205 Chloride + 0.000576 Coenzyme A + 0.0001 Co2+ + 0.133508 CTP + 0.000709 Copper + 0.09158 L-Cysteine + 0.026166 DATP + 0.027017 DCTP + 0.027017 DGTP + 0.026166 DTTP + 0.000223 Flavin adenine dinucleotide oxidized + 0.006715 Fe2+ + 0.007808 Iron (Fe3+) + 0.26316 L-Glutamine + 0.26316 L-Glutamate + 0.612638 Glycine + 0.215096 GTP + 48.6015 H2O + 0.094738 L-Histidine + 0.290529 L-Isoleucine + 0.195193 Potassium + 0.450531 L-Leucine + 0.343161 L-Lysine + 0.153686 L-Methionine + 0.008675 Magnesium + 0.000223 5,10-Methylenetetrahydrofolate + 0.000691 Manganese + 0.0001 Menaquinol 8 + 0.001831 Nicotinamide adenine dinucleotide + 0.000447 Nicotinamide adenine dinucleotide phosphate + 0.185265 L-Phenylalanine + 0.221055 L-Proline + 0.000223 Pyridoxal 5'-phosphate + 0.000223 Riboflavin C17H20N4O6 + 0.215792 L-Serine + 0.004338 Sulfate + 0.000223 5,6,7,8-Tetrahydrofolate + 0.000223 Thiamine diphosphate + 0.253687 L-Threonine + 0.056843 L-Tryptophan + 0.137896 L-Tyrosine + 0.1 Undecaprenyl-diphospho-N-acetylmuramoyl-(N-acetylglucosamine)-L-ala-D-glu-meso-2,6-diaminopimeloyl-D-ala-D-ala + 0.144104 UTP + 0.423162 L-Valine + 0.000341 Zinc => 53.95 ADP + 53.95 H+ + 53.9457 Phosphate + 0.773903 Diphosphate | cytosol | - | - | -